The Consensus Genome-Scale Metabolic Model of Yeast (hongzhonglu/digital_cell_course): Transport [m, mm]
Organism: Saccharomyces cerevisiae S288C
4 reactions and 2 genes.

- H+ [mitochondrion] <=> H+ [mitochondrial membrane]. H+ transport, mitochondrion-mitochondrial membrane, no gene assigned.
- glycerol 3-phosphate [mitochondrion] <=> glycerol 3-phosphate [mitochondrial membrane]. glycerol 3-phosphate transport, mitochondrion-mitochondrial membrane, no gene assigned.
- phosphate [mitochondrion] <=> phosphate [mitochondrial membrane]. phosphate transport, mitochondrion-mitochondrial membrane, encoded by PIC2 [YER053C] or MIR1 [YJR077C].
- diphosphate [mitochondrion] <=> diphosphate [mitochondrial membrane]. diphosphate transport, mitochondrion-mitochondrial membrane, no gene assigned.